One subsystem of AGORA2 Escherichia coli P0304816 4, a genome-scale metabolic model of Escherichia coli P0304816 4, version 2.01: 11 reactions and 12 genes.

reaction | equation | compartment | EC | gene rule | PMID
Acetyl Coenzyme A C-Acetyltransferase | 2 Acetyl-CoA <=> Acetoacetyl-CoA + CoA | cytosol | 2.3.1.9 | (ECP03048164_RS14320 or ECP03048164_RS22685) or (ECP03048164_RS14320 or ECP03048164_RS22685 or ECP03048164_RS17075) | -
anthranilate synthase | chorismate + L-glutamine => anthranilate + L-glutamate + H+ + Pyruvate | cytosol | 4.1.3.27 | 1116180.3.1765_1.peg | -
anthranilate phosphoribosyltransferase | anthranilate + 5-Phospho-alpha-D-ribose 1-diphosphate => Diphosphate + N-(5-Phospho-D-ribosyl)anthranilate | cytosol | 2.4.2.18 | 1116180.3.1764_5.peg | -
phosphoribosylanthranilate isomerase | N-(5-Phospho-D-ribosyl)anthranilate <=> 1-(2-Carboxyphenylamino)-1-deoxy-D-ribulose 5-phosphate | cytosol | 5.3.1.24 | 1116180.3.1763_9_6.peg | -
indole-3-glycerol-phosphate synthase | 1-(2-Carboxyphenylamino)-1-deoxy-D-ribulose 5-phosphate + H+ => C-(3-Indolyl)-glycerol 3-phosphate + CO2 + H2O | cytosol | 4.1.1.48 | 1116180.3.1763_9_6.peg | -
tryptophan synthase (indoleglycerol phosphate) | C-(3-Indolyl)-glycerol 3-phosphate + L-serine => Glyceraldehyde 3-phosphate + H2O + L-tryptophan | cytosol | 4.2.1.20 | 1116180.3.1761_10.peg or 1116180.3.1762_11.peg | -
(1S,2R)-1-C-(indol-3-yl)glycerol 3-phosphate | C-(3-Indolyl)-glycerol 3-phosphate <=> Glyceraldehyde 3-phosphate + Indole | cytosol | 4.2.1.20 | ECP03048164_RS09160 and ECP03048164_RS09165 | -
tryptophan synthase (indole) | Indole + L-serine => H2O + L-tryptophan | cytosol | 4.2.1.122, 4.2.1.20 | ECP03048164_RS09160 and ECP03048164_RS09165 | -
Tryptophan 2-monooxygenase | O2 + L-tryptophan => CO2 + H2O + Indole-3-acetamide | cytosol | 1.13.12.3 | - | -
Tryptophanase (L-tryptophan) irreversible | H2O + L-tryptophan => Indole + Ammonium + Pyruvate | cytosol | - | - | -
anthranilate synthase 2 | chorismate + Ammonium => anthranilate + H2O + H+ + Pyruvate | cytosol | 4.1.3.27 | ECP03048164_RS09175 and ECP03048164_RS09180 | -

Genes: ECP03048164_RS14320, ECP03048164_RS22685, ECP03048164_RS17075, 1116180.3.1764_5.peg, 1116180.3.1765_1.peg, ECP03048164_RS09175, ECP03048164_RS09180, 1116180.3.1763_9_6.peg, 1116180.3.1761_10.peg, 1116180.3.1762_11.peg, ECP03048164_RS09160, ECP03048164_RS09165

Subsystem: Tryptophan metabolism